AGORA2 Enterococcus durans ATCC 6056: Bile acid metabolism
Organism: Enterococcus durans ATCC 6056
4 reactions and 1 gene.

reaction | equation | compartment | EC | gene rule | PMID
GCDCHOLBHSe: Glycochenodeoxycholate hydrolysis by bile salt hydrolase (EC 3.5.1.24) | glycochenodeoxycholate + H2O → chenodeoxycholate + Glycine + H+ | extracellular space | - | 1140001.4.2214.peg | -
GCHOLBHSe: Glycocholate hydrolysis by bile salt hydrolase (EC 3.5.1.24) | glycocholate + H2O → Cholate + Glycine + H+ | extracellular space | - | 1140001.4.2214.peg | -
TCDCHOLBHSe: Taurochenodeoxycholate hydrolysis by bile salt hydrolase (EC 3.5.1.24, EC 3.5.1.74) | H2O + taurochenodeoxycholate → chenodeoxycholate + H+ + Taurine | extracellular space | - | 1140001.4.2214.peg | -
TCHOLBHSe: Taurocholate hydrolysis by bile salt hydrolase (EC 3.5.1.24) | H2O + taurocholate → Cholate + H+ + Taurine | extracellular space | - | 1140001.4.2214.peg | -